Lysine degradation - Bradyrhizobium sp. BWC-3-1
KEGG pathway brah00310
Organism: Bradyrhizobium sp. BWC-3-1
The steps and any description are KEGG's general ones. This genome's genes are matched to them by orthology.
Only part of this genome's gene assignments is listed here.
Class: Metabolism > Amino acid metabolism

## Reactions
- [Dihydrolipoyllysine-residue succinyltransferase] S-glutaryldihydrolipoyllysine => Glutaryl-CoA. Glutaryl-CoA + Enzyme N6-(dihydrolipoyl)lysine <=> CoA + [Dihydrolipoyllysine-residue succinyltransferase] S-glutaryldihydrolipoyllysine (R02571, EC 2.3.1.61). Catalysed by 2-oxoglutarate dehydrogenase E2 component (dihydrolipoamide succinyltransferase): odhB (RX329_01910).
- Enzyme N6-(dihydrolipoyl)lysine => Enzyme N6-(lipoyl)lysine. Enzyme N6-(dihydrolipoyl)lysine + NAD+ <=> Enzyme N6-(lipoyl)lysine + NADH + H+ (R07618, EC 1.8.1.4). Catalysed by dihydrolipoyl dehydrogenase: lpdA (RX329_01920), lpdA (RX329_21650).
